One subsystem of blankName (saracardoso/Metabolic_Models), a genome-scale metabolic model of Homo sapiens: 29 reactions and 1 gene.

- [ACP] + propanoyl-CoA => CoA + propanoyl-[ACP] in the cytosol. MAR02227 (EC 2.3.1.85), encoded by FASN.
- H+ + malonyl-[ACP] + propanoyl-[ACP] => [ACP] + 3-oxopentanoyl-[ACP] + CO2 in the cytosol. MAR02228 (EC 2.3.1.85), encoded by FASN.
- 3-oxopentanoyl-[ACP] + H+ + NADPH => 3-hydroxypentanoyl-[ACP] + NADP+ in the cytosol. MAR02229 (EC 2.3.1.85), encoded by FASN.
- 3-hydroxypentanoyl-[ACP] => (2E)-pentenoyl-[ACP] + H2O in the cytosol. MAR02230 (EC 2.3.1.85), encoded by FASN.
- (2E)-pentenoyl-[ACP] + H+ + NADPH => NADP+ + pentanoyl-[ACP] in the cytosol. MAR02231 (EC 2.3.1.85), encoded by FASN.
- H+ + malonyl-[ACP] + pentanoyl-[ACP] => [ACP] + 3-oxoheptanoyl-[ACP] + CO2 in the cytosol. MAR02232 (EC 2.3.1.85), encoded by FASN.
- 3-oxoheptanoyl-[ACP] + H+ + NADPH => 3-hydroxyheptanoyl-[ACP] + NADP+ in the cytosol. MAR02233 (EC 2.3.1.85), encoded by FASN.
- 3-hydroxyheptanoyl-[ACP] => (2E)-heptenoyl-[ACP] + H2O in the cytosol. MAR02234 (EC 2.3.1.85), encoded by FASN.
- (2E)-heptenoyl-[ACP] + H+ + NADPH => heptanoyl-[ACP] + NADP+ in the cytosol. MAR02235 (EC 2.3.1.85), encoded by FASN.
- H+ + heptanoyl-[ACP] + malonyl-[ACP] => [ACP] + 3-oxononanoyl-[ACP] + CO2 in the cytosol. MAR02236 (EC 2.3.1.85), encoded by FASN.
- 3-oxononanoyl-[ACP] + H+ + NADPH => 3-hydroxynonanoyl-[ACP] + NADP+ in the cytosol. MAR02237 (EC 2.3.1.85), encoded by FASN.
- 3-hydroxynonanoyl-[ACP] => (2E)-nonenoyl-[ACP] + H2O in the cytosol. MAR02238 (EC 2.3.1.85), encoded by FASN.
- (2E)-nonenoyl-[ACP] + H+ + NADPH => NADP+ + nonanoyl-[ACP] in the cytosol. MAR02239 (EC 2.3.1.85), encoded by FASN.
- H+ + malonyl-[ACP] + nonanoyl-[ACP] => [ACP] + 3-oxoundecanoyl-[ACP] + CO2 in the cytosol. MAR02240 (EC 2.3.1.85), encoded by FASN.
- 3-oxoundecanoyl-[ACP] + H+ + NADPH => 3-hydroxyundecanoyl-[ACP] + NADP+ in the cytosol. MAR02241 (EC 2.3.1.85), encoded by FASN.
- 3-hydroxyundecanoyl-[ACP] => (2E)-undecenoyl-[ACP] + H2O in the cytosol. MAR02242 (EC 2.3.1.85), encoded by FASN.
- (2E)-undecenoyl-[ACP] + H+ + NADPH => NADP+ + undecanoyl-[ACP] in the cytosol. MAR02243 (EC 2.3.1.85), encoded by FASN.
- H+ + malonyl-[ACP] + undecanoyl-[ACP] => [ACP] + 3-oxotridecanoyl-[ACP] + CO2 in the cytosol. MAR02244 (EC 2.3.1.85), encoded by FASN.
- 3-oxotridecanoyl-[ACP] + H+ + NADPH => 3-hydroxytridecanoyl-[ACP] + NADP+ in the cytosol. MAR02245 (EC 2.3.1.85), encoded by FASN.
- 3-hydroxytridecanoyl-[ACP] => (2E)-tridecenoyl-[ACP] + H2O in the cytosol. MAR02246 (EC 2.3.1.85), encoded by FASN.
- (2E)-tridecenoyl-[ACP] + H+ + NADPH => NADP+ + tridecanoyl-[ACP] in the cytosol. MAR02247 (EC 2.3.1.85), encoded by FASN.
- H+ + malonyl-[ACP] + tridecanoyl-[ACP] => [ACP] + 3-oxopentadecanoyl-[ACP] + CO2 in the cytosol. MAR02249 (EC 2.3.1.85), encoded by FASN.
- 3-oxopentadecanoyl-[ACP] + H+ + NADPH => 3-hydroxypentadecanoyl-[ACP] + NADP+ in the cytosol. MAR02250 (EC 2.3.1.85), encoded by FASN.
- 3-hydroxypentadecanoyl-[ACP] => (2E)-pentadecenoyl-[ACP] + H2O in the cytosol. MAR02251 (EC 2.3.1.85), encoded by FASN.
- (2E)-pentadecenoyl-[ACP] + H+ + NADPH => NADP+ + pentadecanoyl-[ACP] in the cytosol. MAR02252 (EC 2.3.1.85), encoded by FASN.
- H+ + malonyl-[ACP] + pentadecanoyl-[ACP] => [ACP] + 3-oxoheptadecanoyl-[ACP] + CO2 in the cytosol. MAR02254 (EC 2.3.1.85), encoded by FASN.
- 3-oxoheptadecanoyl-[ACP] + H+ + NADPH => 3-hydroxyheptadecanoyl-[ACP] + NADP+ in the cytosol. MAR02255 (EC 2.3.1.85), encoded by FASN.
- 3-hydroxyheptadecanoyl-[ACP] => (2E)-heptadecenoyl-[ACP] + H2O in the cytosol. MAR02256 (EC 2.3.1.85), encoded by FASN.
- (2E)-heptadecenoyl-[ACP] + H+ + NADPH => heptadecanoyl-[ACP] + NADP+ in the cytosol. MAR02257 (EC 2.3.1.85), encoded by FASN.

Subsystem: Fatty acid biosynthesis (odd-chain)